One subsystem of 2702.488 (emmamglass/bacterialvaginosis_interactions), a genome-scale metabolic model of Gardnerella vaginalis: 8 reactions and 9 genes.
The model file names no subsystems; reactions are grouped by the subsystem or pathway that their identifiers have in BiGG, VMH, KEGG or MetaCyc, so a group may be only a fragment of its pathway.
Gene identifiers with a prefix, such as gvh:HMPREF9231_0746, appear to be sequence matches in KEGG and can belong to other species.

- UTP + Glucose-1-phosphate ⇌ PPi + UDP-glucose in the cytosol. GALU (EC 2.7.7.9), encoded by gvh:HMPREF9231_0746.
- 2-Dehydro-3-deoxy-D-xylonate ⇌ Pyruvate + Glycolaldehyde in the cytosol. 2-Dehydro-3-Deoxy-D-Pentonate Glycolaldehyde-Lyase (Pyruvate-Forming) (EC 4.1.2.28), encoded by gvg:HMPREF0421_20691 or est:DN752_12410.
- alpha-L-Arabinose ⇌ L-Ribulose in the cytosol. L-Arabinose aldose-ketose-isomerase (EC 5.3.1.4), encoded by gvg:HMPREF0421_20374.
- ATP + L-Ribulose ⇌ L-ribulose-5-phosphate + ADP + H+ in the cytosol. ATP:L-ribulose 5-phosphotransferase (EC 2.7.1.16), encoded by lpl:lp_3556.
- L-ribulose-5-phosphate ⇌ D-Xylulose5-phosphate in the cytosol. L-ribulose-5-phosphate 4-epimerase (EC 5.1.3.4), encoded by gvg:HMPREF0421_20373.
- D-Lyxulose + ATP ⇌ D-Xylulose5-phosphate + ADP + H+ in the cytosol. Xylulokinase (EC 2.7.1.17), encoded by bast:BAST_0568 or bgx:ESN35_08215.
- alpha-D-Xylose ⇌ D-Lyxulose in the cytosol. D-xylose aldose-ketose-isomerase (EC 5.3.1.5), encoded by bad:BAD_0422.
- alpha-D-Ribulose + ATP ⇌ ADP + H+ + D-Ribulose5-phosphate in the cytosol. ATP:D-ribulose 5-phosphotransferase (EC 2.7.1.16), encoded by lpl:lp_3556.

Subsystem: Pentose and glucuronate interconversions